Recon (CompBtBs/COBRAxy): Oxidative phosphorylation (part 5 of 5)
Organism: an organism or community that the file does not name
10 reactions and 101 genes.

(continued) G_522__46__5 [ATP5PF] and G_9551__46__3 [ATP5MF]) or (G_4905__46__1 [NSF] and G_9551__46__3 [ATP5MF] and G_522__46__5 [ATP5PF] and G_10476__46__1 [ATP5PD] and G_516__46__2 [ATP5MC1] and G_521__46__1 [ATP5ME] and G_515__46__1 [ATP5PB] and G_10632__46__1 [ATP5MG]) or (G_10632__46__1 [ATP5MG] and G_4905__46__1 [NSF] and G_10476__46__1 [ATP5PD] and G_9551__46__3 [ATP5MF] and G_522__46__5 [ATP5PF] and G_518__46__3 [ATP5MC3] and G_521__46__1 [ATP5ME] and G_515__46__1 [ATP5PB]) or (G_10632__46__1 [ATP5MG] and G_517__46__2 [ATP5MC2] and G_4905__46__1 [NSF] and G_10476__46__1 [ATP5PD] and G_9551__46__3 [ATP5MF] and G_515__46__1 [ATP5PB] and G_522__46__5 [ATP5PF] and G_521__46__1 [ATP5ME]) or (G_10632__46__1 [ATP5MG] and G_517__46__2 [ATP5MC2] and G_4905__46__1 [NSF] and G_10476__46__1 [ATP5PD] and G_515__46__1 [ATP5PB] and G_522__46__5 [ATP5PF] and G_9551__46__3 [ATP5MF] and G_521__46__1 [ATP5ME]) or (G_518__46__3 [ATP5MC3] and G_10632__46__1 [ATP5MG] and G_4905__46__1 [NSF] and G_10476__46__1 [ATP5PD] and G_515__46__1 [ATP5PB] and G_9551__46__3 [ATP5MF] and G_522__46__5 [ATP5PF] and G_521__46__1 [ATP5ME]) or (G_518__46__3 [ATP5MC3] and G_4905__46__1 [NSF] and G_9551__46__3 [ATP5MF] and G_515__46__1 [ATP5PB] and G_10476__46__1 [ATP5PD] and G_521__46__1 [ATP5ME] and G_10632__46__1 [ATP5MG] and G_522__46__5 [ATP5PF]) or (G_4905__46__1 [NSF] and G_515__46__1 [ATP5PB] and G_10476__46__1 [ATP5PD] and G_521__46__1 [ATP5ME] and G_518__46__3 [ATP5MC3] and G_10632__46__1 [ATP5MG] and G_522__46__5 [ATP5PF] and G_9551__46__3 [ATP5MF]) or (G_4905__46__1 [NSF] and G_522__46__5 [ATP5PF] and G_10476__46__1 [ATP5PD] and G_521__46__1 [ATP5ME] and G_515__46__1 [ATP5PB] and G_10632__46__1 [ATP5MG] and G_518__46__3 [ATP5MC3] and G_9551__46__3 [ATP5MF]) or (G_517__46__2 [ATP5MC2] and G_4905__46__1 [NSF] and G_10476__46__1 [ATP5PD] and G_522__46__5 [ATP5PF] and G_521__46__1 [ATP5ME] and G_515__46__1 [ATP5PB] and G_10632__46__1 [ATP5MG] and G_9551__46__3 [ATP5MF]) or (G_10632__46__1 [ATP5MG] and G_4905__46__1 [NSF] and G_10476__46__1 [ATP5PD] and G_9551__46__3 [ATP5MF] and G_515__46__1 [ATP5PB] and G_522__46__5 [ATP5PF] and G_518__46__3 [ATP5MC3] and G_521__46__1 [ATP5ME]) or (G_4905__46__1 [NSF] and G_9551__46__3 [ATP5MF] and G_515__46__1 [ATP5PB] and G_522__46__5 [ATP5PF] and G_10476__46__1 [ATP5PD] and G_521__46__1 [ATP5ME] and G_10632__46__1 [ATP5MG] and G_518__46__3 [ATP5MC3]) or (G_4905__46__1 [NSF] and G_10476__46__1 [ATP5PD] and G_521__46__1 [ATP5ME] and G_515__46__1 [ATP5PB] and G_10632__46__1 [ATP5MG] and G_522__46__5 [ATP5PF] and G_518__46__3 [ATP5MC3] and G_9551__46__3 [ATP5MF]) or (G_10632__46__1 [ATP5MG] and G_4905__46__1 [NSF] and G_10476__46__1 [ATP5PD] and G_9551__46__3 [ATP5MF] and G_515__46__1 [ATP5PB] and G_516__46__2 [ATP5MC1] and G_522__46__5 [ATP5PF] and G_521__46__1 [ATP5ME]) or (G_517__46__2 [ATP5MC2] and G_4905__46__1 [NSF] and G_9551__46__3 [ATP5MF] and G_515__46__1 [ATP5PB] and G_10476__46__1 [ATP5PD] and G_521__46__1 [ATP5ME] and G_10632__46__1 [ATP5MG] and G_522__46__5 [ATP5PF]) or (G_10632__46__1 [ATP5MG] and G_4905__46__1 [NSF] and G_10476__46__1 [ATP5PD] and G_515__46__1 [ATP5PB] and G_9551__46__3 [ATP5MF] and G_522__46__5 [ATP5PF] and G_521__46__1 [ATP5ME] and G_518__46__3 [ATP5MC3]) or (G_4905__46__1 [NSF] and G_9551__46__3 [ATP5MF] and G_515__46__1 [ATP5PB] and G_10476__46__1 [ATP5PD] and G_521__46__1 [ATP5ME] and G_10632__46__1 [ATP5MG] and G_517__46__2 [ATP5MC2] and G_522__46__5 [ATP5PF]) or (G_4905__46__1 [NSF] and G_515__46__1 [ATP5PB] and G_10476__46__1 [ATP5PD] and G_521__46__1 [ATP5ME] and G_10632__46__1 [ATP5MG] and G_518__46__3 [ATP5MC3] and G_9551__46__3 [ATP5MF] and G_522__46__5 [ATP5PF]) or (G_10632__46__1 [ATP5MG] and G_4905__46__1 [NSF] and G_10476__46__1 [ATP5PD] and G_9551__46__3 [ATP5MF] and G_517__46__2 [ATP5MC2] and G_515__46__1 [ATP5PB] and G_522__46__5 [ATP5PF] and G_521__46__1 [ATP5ME]) or (G_10632__46__1 [ATP5MG] and G_4905__46__1 [NSF] and G_10476__46__1 [ATP5PD] and G_522__46__5 [ATP5PF] and G_9551__46__3 [ATP5MF] and G_516__46__2 [ATP5MC1] and G_521__46__1 [ATP5ME] and G_515__46__1 [ATP5PB]) or (G_10632__46__1 [ATP5MG] and G_4905__46__1 [NSF] and G_516__46__2 [ATP5MC1] and G_10476__46__1 [ATP5PD] and G_522__46__5 [ATP5PF] and G_9551__46__3 [ATP5MF] and G_515__46__1 [ATP5PB] and G_521__46__1 [ATP5ME]) or (G_4905__46__1 [NSF] and G_9551__46__3 [ATP5MF] and G_10476__46__1 [ATP5PD] and G_522__46__5 [ATP5PF] and G_521__46__1 [ATP5ME] and G_518__46__3 [ATP5MC3] and G_515__46__1 [ATP5PB] and G_10632__46__1 [ATP5MG]) or (G_10632__46__1 [ATP5MG] and G_4905__46__1 [NSF] and G_516__46__2 [ATP5MC1] and G_10476__46__1 [ATP5PD] and G_9551__46__3 [ATP5MF] and G_515__46__1 [ATP5PB] and G_522__46__5 [ATP5PF] and G_521__46__1 [ATP5ME]) or (G_10632__46__1 [ATP5MG] and G_4905__46__1 [NSF] and G_10476__46__1 [ATP5PD] and G_9551__46__3 [ATP5MF] and G_515__46__1 [ATP5PB] and G_522__46__5 [ATP5PF] and G_521__46__1 [ATP5ME] and G_518__46__3 [ATP5MC3]) or (G_4905__46__1 [NSF] and G_10476__46__1 [ATP5PD] and G_522__46__5 [ATP5PF] and G_521__46__1 [ATP5ME] and G_515__46__1 [ATP5PB] and G_10632__46__1 [ATP5MG] and G_517__46__2 [ATP5MC2] and G_9551__46__3 [ATP5MF]) or (G_517__46__2 [ATP5MC2] and G_4905__46__1 [NSF] and G_9551__46__3 [ATP5MF] and G_10476__46__1 [ATP5PD] and G_521__46__1 [ATP5ME] and G_515__46__1 [ATP5PB] and G_10632__46__1 [ATP5MG] and G_522__46__5 [ATP5PF]) or (G_10632__46__1 [ATP5MG] and G_4905__46__1 [NSF] and G_516__46__2 [ATP5MC1] and G_9551__46__3 [ATP5MF] and G_515__46__1 [ATP5PB] and G_10476__46__1 [ATP5PD] and G_522__46__5 [ATP5PF] and G_521__46__1 [ATP5ME]) or (G_518__46__3 [ATP5MC3] and G_4905__46__1 [NSF] and G_515__46__1 [ATP5PB] and G_10476__46__1 [ATP5PD] and G_521__46__1 [ATP5ME] and G_10632__46__1 [ATP5MG] and G_522__46__5 [ATP5PF] and G_9551__46__3 [ATP5MF]) or (G_10632__46__1 [ATP5MG] and G_4905__46__1 [NSF] and G_10476__46__1 [ATP5PD] and G_515__46__1 [ATP5PB] and G_9551__46__3 [ATP5MF] and G_522__46__5 [ATP5PF] and G_521__46__1 [ATP5ME] and G_518__46__3 [ATP5MC3]) or (G_10632__46__1 [ATP5MG] and G_4905__46__1 [NSF] and G_10476__46__1 [ATP5PD] and G_9551__46__3 [ATP5MF] and G_516__46__2 [ATP5MC1] and G_522__46__5 [ATP5PF] and G_521__46__1 [ATP5ME] and G_515__46__1 [ATP5PB]) or (G_10632__46__1 [ATP5MG] and G_517__46__2 [ATP5MC2] and G_4905__46__1 [NSF] and G_10476__46__1 [ATP5PD] and G_9551__46__3 [ATP5MF] and G_515__46__1 [ATP5PB] and G_522__46__5 [ATP5PF] and G_521__46__1 [ATP5ME]) or (G_10632__46__1 [ATP5MG] and G_4905__46__1 [NSF] and G_10476__46__1 [ATP5PD] and G_9551__46__3 [ATP5MF] and G_522__46__5 [ATP5PF] and G_521__46__1 [ATP5ME] and G_518__46__3 [ATP5MC3] and G_515__46__1 [ATP5PB]) or (G_517__46__2 [ATP5MC2] and G_4905__46__1 [NSF] and G_515__46__1 [ATP5PB] and G_10476__46__1 [ATP5PD] and G_521__46__1 [ATP5ME] and G_10632__46__1 [ATP5MG] and G_9551__46__3 [ATP5MF] and G_522__46__5 [ATP5PF]) or (G_518__46__3 [ATP5MC3] and G_4905__46__1 [NSF] and G_515__46__1 [ATP5PB] and G_10476__46__1 [ATP5PD] and G_521__46__1 [ATP5ME] and G_10632__46__1 [ATP5MG] and G_9551__46__3 [ATP5MF] and G_522__46__5 [ATP5PF]) or (G_518__46__3 [ATP5MC3] and G_4905__46__1 [NSF] and G_9551__46__3 [ATP5MF] and G_10476__46__1 [ATP5PD] and G_521__46__1 [ATP5ME] and G_515__46__1 [ATP5PB] and G_10632__46__1 [ATP5MG] and G_522__46__5 [ATP5PF]) or (G_10632__46__1 [ATP5MG] and G_4905__46__1 [NSF] and G_516__46__2 [ATP5MC1] and G_522__46__5 [ATP5PF] and G_9551__46__3 [ATP5MF] and G_515__46__1 [ATP5PB] and G_10476__46__1 [ATP5PD] and G_521__46__1 [ATP5ME]) or (G_10632__46__1 [ATP5MG] and G_4905__46__1 [NSF] and G_516__46__2 [ATP5MC1] and G_9551__46__3 [ATP5MF] and G_10476__46__1 [ATP5PD] and G_522__46__5 [ATP5PF] and G_521__46__1 [ATP5ME] and G_515__46__1 [ATP5PB]) or (G_4905__46__1 [NSF] and G_9551__46__3 [ATP5MF] and G_522__46__5 [ATP5PF] and G_515__46__1 [ATP5PB] and G_10476__46__1 [ATP5PD] and G_521__46__1 [ATP5ME] and G_518__46__3 [ATP5MC3] and G_10632__46__1 [ATP5MG]) or (G_10632__46__1 [ATP5MG] and G_4905__46__1 [NSF] and G_516__46__2 [ATP5MC1] and G_10476__46__1 [ATP5PD] and G_515__46__1 [ATP5PB] and G_522__46__5 [ATP5PF] and G_9551__46__3 [ATP5MF] and G_521__46__1 [ATP5ME]) or (G_4905__46__1 [NSF] and G_522__46__5 [ATP5PF] and G_515__46__1 [ATP5PB] and G_10476__46__1 [ATP5PD] and G_521__46__1 [ATP5ME] and G_518__46__3 [ATP5MC3] and G_10632__46__1 [ATP5MG] and G_9551__46__3 [ATP5MF]) or (G_10632__46__1 [ATP5MG] and G_4905__46__1 [NSF] and G_10476__46__1 [ATP5PD] and G_517__46__2 [ATP5MC2] and G_515__46__1 [ATP5PB] and G_522__46__5 [ATP5PF] and G_9551__46__3 [ATP5MF] and G_521__46__1 [ATP5ME]) or (G_10632__46__1 [ATP5MG] and G_4905__46__1 [NSF] and G_10476__46__1 [ATP5PD] and G_9551__46__3 [ATP5MF] and G_515__46__1 [ATP5PB] and G_522__46__5 [ATP5PF] and G_521__46__1 [ATP5ME] and G_518__46__3 [ATP5MC3]) or (G_518__46__3 [ATP5MC3] and G_4905__46__1 [NSF] and G_9551__46__3 [ATP5MF] and G_515__46__1 [ATP5PB] and G_10476__46__1 [ATP5PD] and G_522__46__5 [ATP5PF] and G_521__46__1 [ATP5ME] and G_10632__46__1 [ATP5MG]) or (G_4905__46__1 [NSF] and G_9551__46__3 [ATP5MF] and G_515__46__1 [ATP5PB] and G_522__46__5 [ATP5PF] and G_10476__46__1 [ATP5PD] and G_521__46__1 [ATP5ME] and G_518__46__3 [ATP5MC3] and G_10632__46__1 [ATP5MG]) or (G_10632__46__1 [ATP5MG] and G_4905__46__1 [NSF] and G_10476__46__1 [ATP5PD] and G_9551__46__3 [ATP5MF] and G_515__46__1 [ATP5PB] and G_522__46__5 [ATP5PF] and G_518__46__3 [ATP5MC3] and G_521__46__1 [ATP5ME]) or (G_518__46__3 [ATP5MC3] and G_10632__46__1 [ATP5MG] and G_4905__46__1 [NSF] and G_10476__46__1 [ATP5PD] and G_522__46__5 [ATP5PF] and G_9551__46__3 [ATP5MF] and G_521__46__1 [ATP5ME] and G_515__46__1 [ATP5PB]) or (G_10632__46__1 [ATP5MG] and G_4905__46__1 [NSF] and G_10476__46__1 [ATP5PD] and G_515__46__1 [ATP5PB] and G_522__46__5 [ATP5PF] and G_9551__46__3 [ATP5MF] and G_516__46__2 [ATP5MC1] and G_521__46__1 [ATP5ME]) or (G_4905__46__1 [NSF] and G_9551__46__3 [ATP5MF] and G_515__46__1 [ATP5PB] and G_10476__46__1 [ATP5PD] and G_521__46__1 [ATP5ME] and G_10632__46__1 [ATP5MG] and G_522__46__5 [ATP5PF] and G_518__46__3 [ATP5MC3]) or (G_10632__46__1 [ATP5MG] and G_4905__46__1 [NSF] and G_516__46__2 [ATP5MC1] and G_10476__46__1 [ATP5PD] and G_515__46__1 [ATP5PB] and G_522__46__5 [ATP5PF] and G_9551__46__3 [ATP5MF] and G_521__46__1 [ATP5ME]) or (G_4905__46__1 [NSF] and G_515__46__1 [ATP5PB] and G_10476__46__1 [ATP5PD] and G_522__46__5 [ATP5PF] and G_521__46__1 [ATP5ME] and G_10632__46__1 [ATP5MG] and G_517__46__2 [ATP5MC2] and G_9551__46__3 [ATP5MF]) or (G_4905__46__1 [NSF] and G_10476__46__1 [ATP5PD] and G_522__46__5 [ATP5PF] and G_516__46__2 [ATP5MC1] and G_521__46__1 [ATP5ME] and G_515__46__1 [ATP5PB] and G_10632__46__1 [ATP5MG] and G_9551__46__3 [ATP5MF]) or (G_4905__46__1 [NSF] and G_10476__46__1 [ATP5PD] and G_521__46__1 [ATP5ME] and G_515__46__1 [ATP5PB] and G_10632__46__1 [ATP5MG] and G_517__46__2 [ATP5MC2] and G_9551__46__3 [ATP5MF] and G_522__46__5 [ATP5PF]) or (G_517__46__2 [ATP5MC2] and G_4905__46__1 [NSF] and G_515__46__1 [ATP5PB] and G_10476__46__1 [ATP5PD] and G_521__46__1 [ATP5ME] and G_10632__46__1 [ATP5MG] and G_9551__46__3 [ATP5MF] and G_522__46__5 [ATP5PF]) or (G_518__46__3 [ATP5MC3] and G_10632__46__1 [ATP5MG] and G_4905__46__1 [NSF] and G_10476__46__1 [ATP5PD] and G_9551__46__3 [ATP5MF] and G_522__46__5 [ATP5PF] and G_521__46__1 [ATP5ME] and G_515__46__1 [ATP5PB]) or (G_10632__46__1 [ATP5MG] and G_4905__46__1 [NSF] and G_516__46__2 [ATP5MC1] and G_515__46__1 [ATP5PB] and G_522__46__5 [ATP5PF] and G_9551__46__3 [ATP5MF] and G_10476__46__1 [ATP5PD] and G_521__46__1 [ATP5ME]) or (G_10632__46__1 [ATP5MG] and G_4905__46__1 [NSF] and G_516__46__2 [ATP5MC1] and G_10476__46__1 [ATP5PD] and G_9551__46__3 [ATP5MF] and G_515__46__1 [ATP5PB] and G_522__46__5 [ATP5PF] and G_521__46__1 [ATP5ME]) or (G_10632__46__1 [ATP5MG] and G_4905__46__1 [NSF] and G_10476__46__1 [ATP5PD] and G_515__46__1 [ATP5PB] and G_522__46__5 [ATP5PF] and G_9551__46__3 [ATP5MF] and G_518__46__3 [ATP5MC3] and G_521__46__1 [ATP5ME]) or (G_4905__46__1 [NSF] and G_515__46__1 [ATP5PB] and G_10476__46__1 [ATP5PD] and G_521__46__1 [ATP5ME] and G_10632__46__1 [ATP5MG] and G_517__46__2 [ATP5MC2] and G_522__46__5 [ATP5PF] and G_9551__46__3 [ATP5MF]) or (G_10632__46__1 [ATP5MG] and G_4905__46__1 [NSF] and G_10476__46__1 [ATP5PD] and G_9551__46__3 [ATP5MF] and G_517__46__2 [ATP5MC2] and G_522__46__5 [ATP5PF] and G_521__46__1 [ATP5ME] and G_515__46__1 [ATP5PB]) or (G_4905__46__1 [NSF] and G_9551__46__3 [ATP5MF] and G_515__46__1 [ATP5PB] and G_10476__46__1 [ATP5PD] and G_521__46__1 [ATP5ME] and G_518__46__3 [ATP5MC3] and G_10632__46__1 [ATP5MG] and G_522__46__5 [ATP5PF]) or (G_4905__46__1 [NSF] and G_9551__46__3 [ATP5MF] and G_10476__46__1 [ATP5PD] and G_521__46__1 [ATP5ME] and G_518__46__3 [ATP5MC3] and G_515__46__1 [ATP5PB] and G_10632__46__1 [ATP5MG] and G_522__46__5 [ATP5PF]) or (G_4905__46__1 [NSF] and G_9551__46__3 [ATP5MF] and G_522__46__5 [ATP5PF] and G_10476__46__1 [ATP5PD] and G_521__46__1 [ATP5ME] and G_515__46__1 [ATP5PB] and G_10632__46__1 [ATP5MG] and G_518__46__3 [ATP5MC3]) or (G_10632__46__1 [ATP5MG] and G_4905__46__1 [NSF] and G_10476__46__1 [ATP5PD] and G_515__46__1 [ATP5PB] and G_522__46__5 [ATP5PF] and G_9551__46__3 [ATP5MF] and G_517__46__2 [ATP5MC2] and G_521__46__1 [ATP5ME]) or (G_518__46__3 [ATP5MC3] and G_4905__46__1 [NSF] and G_10476__46__1 [ATP5PD] and G_521__46__1 [ATP5ME] and G_515__46__1 [ATP5PB] and G_10632__46__1 [ATP5MG] and G_9551__46__3 [ATP5MF] and G_522__46__5 [ATP5PF]) or (G_10632__46__1 [ATP5MG] and G_517__46__2 [ATP5MC2] and G_4905__46__1 [NSF] and G_10476__46__1 [ATP5PD] and G_9551__46__3 [ATP5MF] and G_515__46__1 [ATP5PB] and G_522__46__5 [ATP5PF] and G_521__46__1 [ATP5ME]) or (G_4905__46__1 [NSF] and G_515__46__1 [ATP5PB] and G_10476__46__1 [ATP5PD] and G_521__46__1 [ATP5ME] and G_518__46__3 [ATP5MC3] and G_10632__46__1 [ATP5MG] and G_9551__46__3 [ATP5MF] and G_522__46__5 [ATP5PF]) or (G_10632__46__1 [ATP5MG] and G_4905__46__1 [NSF] and G_10476__46__1 [ATP5PD] and G_9551__46__3 [ATP5MF] and G_517__46__2 [ATP5MC2] and G_515__46__1 [ATP5PB] and G_522__46__5 [ATP5PF] and G_521__46__1 [ATP5ME]) or (G_518__46__3 [ATP5MC3] and G_10632__46__1 [ATP5MG] and G_4905__46__1 [NSF] and G_10476__46__1 [ATP5PD] and G_515__46__1 [ATP5PB] and G_522__46__5 [ATP5PF] and G_9551__46__3 [ATP5MF] and G_521__46__1 [ATP5ME]) or (G_518__46__3 [ATP5MC3] and G_10632__46__1 [ATP5MG] and G_4905__46__1 [NSF] and G_10476__46__1 [ATP5PD] and G_522__46__5 [ATP5PF] and G_9551__46__3 [ATP5MF] and G_521__46__1 [ATP5ME] and G_515__46__1 [ATP5PB]) or (G_10632__46__1 [ATP5MG] and G_4905__46__1 [NSF] and G_10476__46__1 [ATP5PD] and G_515__46__1 [ATP5PB] and G_9551__46__3 [ATP5MF] and G_522__46__5 [ATP5PF] and G_516__46__2 [ATP5MC1] and G_521__46__1 [ATP5ME]) or (G_4905__46__1 [NSF] and G_515__46__1 [ATP5PB] and G_10476__46__1 [ATP5PD] and G_522__46__5 [ATP5PF] and G_516__46__2 [ATP5MC1] and G_521__46__1 [ATP5ME] and G_10632__46__1 [ATP5MG] and G_9551__46__3 [ATP5MF]) or (G_517__46__2 [ATP5MC2] and G_4905__46__1 [NSF] and G_10476__46__1 [ATP5PD] and G_521__46__1 [ATP5ME] and G_515__46__1 [ATP5PB] and G_10632__46__1 [ATP5MG] and G_9551__46__3 [ATP5MF] and G_522__46__5 [ATP5PF]) or (G_517__46__2 [ATP5MC2] and G_4905__46__1 [NSF] and G_9551__46__3 [ATP5MF] and G_515__46__1 [ATP5PB] and G_10476__46__1 [ATP5PD] and G_521__46__1 [ATP5ME] and G_10632__46__1 [ATP5MG] and G_522__46__5 [ATP5PF]) or (G_10632__46__1 [ATP5MG] and G_4905__46__1 [NSF] and G_10476__46__1 [ATP5PD] and G_515__46__1 [ATP5PB] and G_9551__46__3 [ATP5MF] and G_516__46__2 [ATP5MC1] and G_522__46__5 [ATP5PF] and G_521__46__1 [ATP5ME]) or (G_10632__46__1 [ATP5MG] and G_4905__46__1 [NSF] and G_516__46__2 [ATP5MC1] and G_9551__46__3 [ATP5MF] and G_515__46__1 [ATP5PB] and G_522__46__5 [ATP5PF] and G_10476__46__1 [ATP5PD] and G_521__46__1 [ATP5ME]) or (G_518__46__3 [ATP5MC3] and G_10632__46__1 [ATP5MG] and G_4905__46__1 [NSF] and G_10476__46__1 [ATP5PD] and G_522__46__5 [ATP5PF] and G_9551__46__3 [ATP5MF] and G_515__46__1 [ATP5PB] and G_521__46__1 [ATP5ME]) or (G_4905__46__1 [NSF] and G_515__46__1 [ATP5PB] and G_10476__46__1 [ATP5PD] and G_521__46__1 [ATP5ME] and G_10632__46__1 [ATP5MG] and G_517__46__2 [ATP5MC2] and G_9551__46__3 [ATP5MF] and G_522__46__5 [ATP5PF]) or (G_518__46__3 [ATP5MC3] and G_10632__46__1 [ATP5MG] and G_4905__46__1 [NSF] and G_10476__46__1 [ATP5PD] and G_515__46__1 [ATP5PB] and G_522__46__5 [ATP5PF] and G_9551__46__3 [ATP5MF] and G_521__46__1 [ATP5ME]) or (G_10632__46__1 [ATP5MG] and G_4905__46__1 [NSF] and G_10476__46__1 [ATP5PD] and G_9551__46__3 [ATP5MF] and G_522__46__5 [ATP5PF] and G_521__46__1 [ATP5ME] and G_518__46__3 [ATP5MC3] and G_515__46__1 [ATP5PB]) or (G_4905__46__1 [NSF] and G_515__46__1 [ATP5PB] and G_522__46__5 [ATP5PF] and G_10476__46__1 [ATP5PD] and G_516__46__2 [ATP5MC1] and G_521__46__1 [ATP5ME] and G_10632__46__1 [ATP5MG] and G_9551__46__3 [ATP5MF]) or (G_10632__46__1 [ATP5MG] and G_4905__46__1 [NSF] and G_516__46__2 [ATP5MC1] and G_10476__46__1 [ATP5PD] and G_9551__46__3 [ATP5MF] and G_522__46__5 [ATP5PF] and G_521__46__1 [ATP5ME] and G_515__46__1 [ATP5PB]) or (G_10632__46__1 [ATP5MG] and G_4905__46__1 [NSF] and G_10476__46__1 [ATP5PD] and G_9551__46__3 [ATP5MF] and G_515__46__1 [ATP5PB] and G_522__46__5 [ATP5PF] and G_516__46__2 [ATP5MC1] and G_521__46__1 [ATP5ME]) or (G_4905__46__1 [NSF] and G_9551__46__3 [ATP5MF] and G_515__46__1 [ATP5PB] and G_10476__46__1 [ATP5PD] and G_516__46__2 [ATP5MC1] and G_521__46__1 [ATP5ME] and G_10632__46__1 [ATP5MG] and G_522__46__5 [ATP5PF]) or (G_10632__46__1 [ATP5MG] and G_517__46__2 [ATP5MC2] and G_4905__46__1 [NSF] and G_10476__46__1 [ATP5PD] and G_515__46__1 [ATP5PB] and G_9551__46__3 [ATP5MF] and G_522__46__5 [ATP5PF] and G_521__46__1 [ATP5ME])) and G_539__46__1 [ATP5PO] and G_267020__46__1 [ATP5MGL] and G_27109__46__1 [DMAC2L]

7. NADH2 u10mi
   5 H+ [mitochondrion] + NADH [mitochondrion] + Ubiquinone-10 [mitochondrion] => NAD+ [mitochondrion] + Ubiquinol-10 [mitochondrion] + 4 H+ [mitochondrial intermembrane space]
   Genes: (G_4715__46__1 [NDUFB9] and G_4720__46__1 [NDUFS2] and G_4719__46__1 [NDUFS1] and G_4700__46__1 [NDUFA6] and G_55967__46__1 [NDUFA12] and G_4709__46__1 [NDUFB3] and G_4710__46__1 [NDUFB4] and G_4726__46__1 [NDUFS6] and G_4718__46__1 [NDUFC2] and G_4696__46__1 [NDUFA3] and G_4694__46__1 [NDUFA1] and G_374291__46__1 [NDUFS7] and G_4728__46__1 [NDUFS8] and G_4712__46__2 [NDUFB6] and G_4717__46__1 [NDUFC1] and G_4705__46__1 [NDUFA10] and G_4725__46__1 [NDUFS5] and G_4716__46__1 [NDUFB10] and G_4537__46__1 [MT-ND3] and G_7991__46__1 [TUSC3] and G_4722__46__1 [NDUFS3] and G_4541__46__1 [MT-ND6] and G_4539__46__1 [MT-ND4L] and G_4707__46__1 [NDUFB1] and G_4701__46__1 [NDUFA7] and G_4723__46__1 [NDUFV1] and G_4698__46__1 [NDUFA5] and G_4538__46__1 [MT-ND4] and G_4697__46__1 [NDUFA4] and G_51079__46__1 [NDUFA13] and G_4714__46__1 [NDUFB8] and G_4704__46__1 [NDUFA9] and G_126328__46__1 [NDUFA11] and G_4711__46__1 [NDUFB5] and G_4724__46__1 [NDUFS4] and G_4713__46__1 [NDUFB7] and G_4536__46__1 [MT-ND2] and G_4695__46__1 [NDUFA2] and G_4702__46__1 [NDUFA8] and G_4708__46__1 [NDUFB2] and G_4535__46__1 [MT-ND1] and G_4731__46__2 [NDUFV3] and G_4706__46__1 [NDUFAB1] and G_4729__46__1 [NDUFV2] and G_4540__46__1 [MT-ND5]) or (G_4715__46__1 [NDUFB9] and G_4720__46__1 [NDUFS2] and G_4719__46__1 [NDUFS1] and G_55967__46__1 [NDUFA12] and G_4700__46__1 [NDUFA6] and G_4709__46__1 [NDUFB3] and G_4710__46__1 [NDUFB4] and G_4726__46__1 [NDUFS6] and G_4696__46__1 [NDUFA3] and G_4718__46__1 [NDUFC2] and G_4694__46__1 [NDUFA1] and G_374291__46__1 [NDUFS7] and G_4728__46__1 [NDUFS8] and G_7991__46__1 [TUSC3] and G_4717__46__1 [NDUFC1] and G_4731__46__2 [NDUFV3] and G_4705__46__1 [NDUFA10] and G_4725__46__1 [NDUFS5] and G_4716__46__1 [NDUFB10] and G_4537__46__1 [MT-ND3] and G_4722__46__1 [NDUFS3] and G_4541__46__1 [MT-ND6] and G_4712__46__2 [NDUFB6] and G_4539__46__1 [MT-ND4L] and G_4707__46__1 [NDUFB1] and G_4701__46__1 [NDUFA7] and G_4698__46__1 [NDUFA5] and G_4723__46__1 [NDUFV1] and G_4538__46__1 [MT-ND4] and G_4697__46__1 [NDUFA4] and G_51079__46__1 [NDUFA13] and G_4714__46__1 [NDUFB8] and G_4704__46__1 [NDUFA9] and G_126328__46__1 [NDUFA11] and G_4711__46__1 [NDUFB5] and G_4724__46__1 [NDUFS4] and G_4536__46__1 [MT-ND2] and G_4713__46__1 [NDUFB7] and G_4695__46__1 [NDUFA2] and G_4702__46__1 [NDUFA8] and G_4708__46__1 [NDUFB2] and G_4706__46__1 [NDUFAB1] and G_4535__46__1 [MT-ND1] and G_4540__46__1 [MT-ND5] and G_4729__46__1 [NDUFV2]) or (G_4715__46__1 [NDUFB9] and G_4720__46__1 [NDUFS2] and G_4719__46__1 [NDUFS1] and G_55967__46__1 [NDUFA12] and G_4700__46__1 [NDUFA6] and G_4709__46__1 [NDUFB3] and G_4710__46__1 [NDUFB4] and G_4726__46__1 [NDUFS6] and G_4718__46__1 [NDUFC2] and G_4696__46__1 [NDUFA3] and G_374291__46__1 [NDUFS7] and G_4694__46__1 [NDUFA1] and G_4728__46__1 [NDUFS8] and G_7991__46__1 [TUSC3] and G_4712__46__2 [NDUFB6] and G_4717__46__1 [NDUFC1] and G_4705__46__1 [NDUFA10] and G_4725__46__1 [NDUFS5] and G_4716__46__1 [NDUFB10] and G_4537__46__1 [MT-ND3] and G_4722__46__1 [NDUFS3] and G_4541__46__1 [MT-ND6] and G_4539__46__1 [MT-ND4L] and G_4707__46__1 [NDUFB1] and G_4701__46__1 [NDUFA7] and G_4698__46__1 [NDUFA5] and G_4723__46__1 [NDUFV1] and G_4538__46__1 [MT-ND4] and G_4697__46__1 [NDUFA4] and G_51079__46__1 [NDUFA13] and G_4714__46__1 [NDUFB8] and G_4704__46__1 [NDUFA9] and G_4711__46__1 [NDUFB5] and G_126328__46__1 [NDUFA11] and G_4724__46__1 [NDUFS4] and G_4536__46__1 [MT-ND2] and G_4713__46__1 [NDUFB7] and G_4695__46__1 [NDUFA2] and G_4702__46__1 [NDUFA8] and G_4708__46__1 [NDUFB2] and G_4731__46__2 [NDUFV3] and G_4706__46__1 [NDUFAB1] and G_4535__46__1 [MT-ND1] and G_4540__46__1 [MT-ND5] and G_4729__46__1 [NDUFV2]) or (G_4715__46__1 [NDUFB9] and G_4720__46__1 [NDUFS2] and G_4719__46__1 [NDUFS1] and G_4700__46__1 [NDUFA6] and G_55967__46__1 [NDUFA12] and G_4709__46__1 [NDUFB3] and G_4710__46__1 [NDUFB4] and G_4726__46__1 [NDUFS6] and G_4718__46__1 [NDUFC2] and G_4696__46__1 [NDUFA3] and G_374291__46__1 [NDUFS7] and G_4694__46__1 [NDUFA1] and G_4728__46__1 [NDUFS8] and G_4717__46__1 [NDUFC1] and G_4705__46__1 [NDUFA10] and G_4725__46__1 [NDUFS5] and G_4537__46__1 [MT-ND3] and G_4716__46__1 [NDUFB10] and G_4722__46__1 [NDUFS3] and G_7991__46__1 [TUSC3] and G_4541__46__1 [MT-ND6] and G_4712__46__2 [NDUFB6] and G_4539__46__1 [MT-ND4L] and G_4707__46__1 [NDUFB1] and G_4701__46__1 [NDUFA7] and G_4723__46__1 [NDUFV1] and G_4698__46__1 [NDUFA5] and G_4538__46__1 [MT-ND4] and G_4697__46__1 [NDUFA4] and G_51079__46__1 [NDUFA13] and G_4714__46__1 [NDUFB8] and G_4704__46__1 [NDUFA9] and G_4711__46__1 [NDUFB5] and G_126328__46__1 [NDUFA11] and G_4724__46__1 [NDUFS4] and G_4713__46__1 [NDUFB7] and G_4536__46__1 [MT-ND2] and G_4695__46__1 [NDUFA2] and G_4702__46__1 [NDUFA8] and G_4708__46__1 [NDUFB2] and G_4706__46__1 [NDUFAB1] and G_4535__46__1 [MT-ND1] and G_4731__46__2 [NDUFV3] and G_4729__46__1 [NDUFV2] and G_4540__46__1 [MT-ND5]) or (G_4715__46__1 [NDUFB9] and G_4720__46__1 [NDUFS2] and G_4719__46__1 [NDUFS1] and G_55967__46__1 [NDUFA12] and G_4700__46__1 [NDUFA6] and G_4709__46__1 [NDUFB3] and G_4710__46__1 [NDUFB4] and G_4726__46__1 [NDUFS6] and G_4696__46__1 [NDUFA3] and G_4718__46__1 [NDUFC2] and G_4694__46__1 [NDUFA1] and G_374291__46__1 [NDUFS7] and G_4728__46__1 [NDUFS8] and G_4717__46__1 [NDUFC1] and G_4731__46__2 [NDUFV3] and G_4705__46__1 [NDUFA10] and G_4725__46__1 [NDUFS5] and G_4716__46__1 [NDUFB10] and G_4537__46__1 [MT-ND3] and G_4722__46__1 [NDUFS3] and G_7991__46__1 [TUSC3] and G_4541__46__1 [MT-ND6] and G_4539__46__1 [MT-ND4L] and G_4712__46__2 [NDUFB6] and G_4707__46__1 [NDUFB1] and G_4701__46__1 [NDUFA7] and G_4723__46__1 [NDUFV1] and G_4698__46__1 [NDUFA5] and G_4538__46__1 [MT-ND4] and G_4697__46__1 [NDUFA4] and G_51079__46__1 [NDUFA13] and G_4714__46__1 [NDUFB8] and G_4704__46__1 [NDUFA9] and G_126328__46__1 [NDUFA11] and G_4711__46__1 [NDUFB5] and G_4724__46__1 [NDUFS4] and G_4713__46__1 [NDUFB7] and G_4536__46__1 [MT-ND2] and G_4695__46__1 [NDUFA2] and G_4702__46__1 [NDUFA8] and G_4708__46__1 [NDUFB2] and G_4706__46__1 [NDUFAB1] and G_4535__46__1 [MT-ND1] and G_4540__46__1 [MT-ND5] and G_4729__46__1 [NDUFV2]) or (G_4715__46__1 [NDUFB9] and G_4720__46__1 [NDUFS2] and G_4719__46__1 [NDUFS1] and G_55967__46__1 [NDUFA12] and G_4700__46__1 [NDUFA6] and G_4709__46__1 [NDUFB3] and G_4710__46__1 [NDUFB4] and G_4726__46__1 [NDUFS6] and G_4696__46__1 [NDUFA3] and G_4718__46__1 [NDUFC2] and G_374291__46__1 [NDUFS7] and G_4694__46__1 [NDUFA1] and G_4728__46__1 [NDUFS8] and G_4712__46__2 [NDUFB6] and G_4717__46__1 [NDUFC1] and G_4731__46__2 [NDUFV3] and G_4705__46__1 [NDUFA10] and G_4725__46__1 [NDUFS5] and G_4537__46__1 [MT-ND3] and G_4716__46__1 [NDUFB10] and G_4722__46__1 [NDUFS3] and G_7991__46__1 [TUSC3] and G_4541__46__1 [MT-ND6] and G_4539__46__1 [MT-ND4L] and G_4707__46__1 [NDUFB1] and G_4701__46__1 [NDUFA7] and G_4723__46__1 [NDUFV1] and G_4698__46__1 [NDUFA5] and G_4538__46__1 [MT-ND4] and G_4697__46__1 [NDUFA4] and G_51079__46__1 [NDUFA13] and G_4714__46__1 [NDUFB8] and G_4704__46__1 [NDUFA9] and G_126328__46__1 [NDUFA11] and G_4711__46__1 [NDUFB5] and G_4724__46__1 [NDUFS4] and G_4713__46__1 [NDUFB7] and G_4536__46__1 [MT-ND2] and G_4695__46__1 [NDUFA2] and G_4702__46__1 [NDUFA8] and G_4708__46__1 [NDUFB2] and G_4535__46__1 [MT-ND1] and G_4706__46__1 [NDUFAB1] and G_4729__46__1 [NDUFV2] and G_4540__46__1 [MT-ND5]) or (G_4715__46__1 [NDUFB9] and G_4720__46__1 [NDUFS2] and G_4719__46__1 [NDUFS1] and G_4700__46__1 [NDUFA6] and G_55967__46__1 [NDUFA12] and G_4709__46__1 [NDUFB3] and G_4710__46__1 [NDUFB4] and G_4726__46__1 [NDUFS6] and G_4718__46__1 [NDUFC2] and G_4696__46__1 [NDUFA3] and G_4694__46__1 [NDUFA1] and G_374291__46__1 [NDUFS7] and G_4728__46__1 [NDUFS8] and G_7991__46__1 [TUSC3] and G_4717__46__1 [NDUFC1] and G_4705__46__1 [NDUFA10] and G_4725__46__1 [NDUFS5] and G_4537__46__1 [MT-ND3] and G_4716__46__1 [NDUFB10] and G_4722__46__1 [NDUFS3] and G_4541__46__1 [MT-ND6] and G_4712__46__2 [NDUFB6] and G_4539__46__1 [MT-ND4L] and G_4707__46__1 [NDUFB1] and G_4701__46__1 [NDUFA7] and G_4723__46__1 [NDUFV1] and G_4698__46__1 [NDUFA5] and G_4538__46__1 [MT-ND4] and G_4697__46__1 [NDUFA4] and G_51079__46__1 [NDUFA13] and G_4714__46__1 [NDUFB8] and G_4704__46__1 [NDUFA9] and G_4711__46__1 [NDUFB5] and G_126328__46__1 [NDUFA11] and G_4724__46__1 [NDUFS4] and G_4713__46__1 [NDUFB7] and G_4536__46__1 [MT-ND2] and G_4695__46__1 [NDUFA2] and G_4702__46__1 [NDUFA8] and G_4708__46__1 [NDUFB2] and G_4535__46__1 [MT-ND1] and G_4731__46__2 [NDUFV3] and G_4706__46__1 [NDUFAB1] and G_4540__46__1 [MT-ND5] and G_4729__46__1 [NDUFV2]) or (G_4715__46__1 [NDUFB9] and G_4720__46__1 [NDUFS2] and G_4719__46__1 [NDUFS1] and G_4700__46__1 [NDUFA6] and G_55967__46__1 [NDUFA12] and G_4709__46__1 [NDUFB3] and G_4710__46__1 [NDUFB4] and G_4726__46__1 [NDUFS6] and G_4718__46__1 [NDUFC2] and G_4696__46__1 [NDUFA3] and G_374291__46__1 [NDUFS7] and G_4694__46__1 [NDUFA1] and G_4728__46__1 [NDUFS8] and G_7991__46__1 [TUSC3] and G_4712__46__2 [NDUFB6] and G_4717__46__1 [NDUFC1] and G_4731__46__2 [NDUFV3] and G_4705__46__1 [NDUFA10] and G_4725__46__1 [NDUFS5] and G_4537__46__1 [MT-ND3] and G_4716__46__1 [NDUFB10] and G_4722__46__1 [NDUFS3] and G_4541__46__1 [MT-ND6] and G_4539__46__1 [MT-ND4L] and G_4707__46__1 [NDUFB1] and G_4701__46__1 [NDUFA7] and G_4698__46__1 [NDUFA5] and G_4723__46__1 [NDUFV1] and G_4538__46__1 [MT-ND4] and G_4697__46__1 [NDUFA4] and G_51079__46__1 [NDUFA13] and G_4714__46__1 [NDUFB8] and G_4704__46__1 [NDUFA9] and G_4711__46__1 [NDUFB5] and G_126328__46__1 [NDUFA11] and G_4724__46__1 [NDUFS4] and G_4713__46__1 [NDUFB7] and G_4536__46__1 [MT-ND2] and G_4695__46__1 [NDUFA2] and G_4702__46__1 [NDUFA8] and G_4708__46__1 [NDUFB2] and G_4706__46__1 [NDUFAB1] and G_4535__46__1 [MT-ND1] and G_4540__46__1 [MT-ND5] and G_4729__46__1 [NDUFV2] and G_54539__46__1 [NDUFB11])

8. CYOR u10mi
   2 H+ [mitochondrion] + 2 Ferricytochrome C [mitochondrion] + Ubiquinol-10 [mitochondrion] => Ubiquinone-10 [mitochondrion] + 2 Ferrocytochrome C [mitochondrion] + 4 H+ [mitochondrial intermembrane space]
   Genes: (G_7384__46__1 [UQCRC1] and G_7388__46__1 [UQCRH] and G_4519__46__1 [MT-CYB] and G_29796__46__2 [UQCR10] and G_10975__46__1 [UQCR11] and G_7385__46__1 [UQCRC2] and G_7386__46__1 [UQCRFS1] and G_1537__46__1 [CYC1] and G_27089__46__1 [UQCRQ] and G_7381__46__1 [UQCRB]) or (G_7384__46__1 [UQCRC1] and G_7388__46__1 [UQCRH] and G_4519__46__1 [MT-CYB] and G_29796__46__2 [UQCR10] and G_10975__46__1 [UQCR11] and G_7385__46__1 [UQCRC2] and G_1537__46__1 [CYC1] and G_7386__46__1 [UQCRFS1] and G_27089__46__1 [UQCRQ] and G_7381__46__1 [UQCRB])

9. CYOOm3i
   Oxygen [mitochondrion] + 7.92 H+ [mitochondrion] + 4 Ferrocytochrome C [mitochondrion] => 1.96 H2O [mitochondrion] + 4 Ferricytochrome C [mitochondrion] + 0.02 Superoxide [mitochondrion] + 4 H+ [mitochondrial intermembrane space]
   Genes: G_1351__46__1 [COX8A] and G_1347__46__1 [COX7A2] and G_1329__46__1 [COX5B] and G_1327__46__1 [COX4I1] and G_341947__46__1 [COX8C] and G_9167__46__1 [COX7A2L] and G_1350__46__1 [COX7C] and G_4512__46__1 [MT-CO1] and G_1349__46__1 [COX7B] and G_1339__46__1 [COX6A2] and G_1345__46__1 [COX6C] and G_4513__46__1 [MT-CO2] and G_9377__46__1 [COX5A] and G_125965__46__1 [COX6B2] and G_4514__46__1 [MT-CO3] and G_170712__46__1 [COX7B2] and G_1346__46__1 [COX7A1] and G_1340__46__1 [COX6B1] and G_84701__46__1 [COX4I2] and G_1337__46__1 [COX6A1]

10. CYOOm2i
   Oxygen [mitochondrion] + 8 H+ [mitochondrion] + 4 Ferrocytochrome C [mitochondrion] => 2 H2O [mitochondrion] + 4 Ferricytochrome C [mitochondrion] + 4 H+ [mitochondrial intermembrane space]
   Genes: (G_7384__46__1 [UQCRC1] and G_7388__46__1 [UQCRH] and G_4519__46__1 [MT-CYB] and G_10975__46__1 [UQCR11] and G_29796__46__2 [UQCR10] and G_7385__46__1 [UQCRC2] and G_1537__46__1 [CYC1] and G_7386__46__1 [UQCRFS1] and G_27089__46__1 [UQCRQ] and G_7381__46__1 [UQCRB] and G_1337__46__1 [COX6A1] and G_1347__46__1 [COX7A2] and G_1340__46__1 [COX6B1] and G_1350__46__1 [COX7C] and G_1327__46__1 [COX4I1] and G_1349__46__1 [COX7B] and G_1329__46__1 [COX5B] and G_1339__46__1 [COX6A2] and G_1345__46__1 [COX6C] and G_170712__46__1 [COX7B2] and G_1351__46__1 [COX8A] and G_9377__46__1 [COX5A] and G_341947__46__1 [COX8C]) or (G_7384__46__1 [UQCRC1] and G_7388__46__1 [UQCRH] and G_29796__46__2 [UQCR10] and G_10975__46__1 [UQCR11] and G_4519__46__1 [MT-CYB] and G_7385__46__1 [UQCRC2] and G_7386__46__1 [UQCRFS1] and G_1537__46__1 [CYC1] and G_27089__46__1 [UQCRQ] and G_7381__46__1 [UQCRB] and G_1337__46__1 [COX6A1] and G_1347__46__1 [COX7A2] and G_1340__46__1 [COX6B1] and G_1350__46__1 [COX7C] and G_1327__46__1 [COX4I1] and G_1349__46__1 [COX7B] and G_1329__46__1 [COX5B] and G_1339__46__1 [COX6A2] and G_1345__46__1 [COX6C] and G_170712__46__1 [COX7B2] and G_1351__46__1 [COX8A] and G_9377__46__1 [COX5A] and G_341947__46__1 [COX8C])